Inositol phosphate metabolism in an organism or community that the file does not name
Subsystem of SRR9205843.asm1 (Gibbons-Lab/2021_microbiome_course_data), a genome-scale metabolic model of an organism or community that the file does not name. It holds 3 reactions and 3 genes.
The model file names no subsystems; reactions are grouped by the subsystem or pathway that their identifiers have in BiGG, VMH, KEGG or MetaCyc, so a group may be only a fragment of its pathway.

1. Myo Inositol 1 phosphate synthase, EC 5.5.1.4
   D-Glucose 6-phosphate => 1D-myo-Inositol 1-phosphate  (cytosol)
   Genes: k141_139_13 or k141_60_39
   MetaNetX MNXR101571

2. 1D-myo-inositol-3-phosphate lyase (isomerizing), EC 5.5.1.4
   D-Glucose 6-phosphate <=> 1D-myo-Inositol 3-phosphate  (cytosol)
   Genes: k141_60_39
   Rhea 10716, 10717; KEGG R07324; MetaNetX MNXR101575

3. 1D-myo-Inositol 3-phosphate phosphohydrolase, EC 3.1.3.25
   H2O + 1D-myo-Inositol 3-phosphate => Myo-Inositol + Phosphate  (cytosol)
   Genes: k141_18_333
   Rhea 30739, 30740; KEGG R01187; MetaNetX MNXR101574

Genes: k141_139_13, k141_60_39, k141_18_333